One subsystem of AGORA2 Bacillus mycoides AH621, a genome-scale metabolic model of Bacillus mycoides AH621, version 2.01: 8 reactions and 12 genes.

1. S-adenosyl-L-methionine:dTDP-3-amino-3,4,6-trideoxy-alpha-D-glucopyranose 3-N,N-dimethyltransferase
   2 S-Adenosyl-L-methionine + dTDP-3-amino-3,4,6-trideoxy-alpha-D-glucose ⇌ 2 S-Adenosyl-L-homocysteine + dTDP-alpha-D-desosamine + 2 proton  (cytosol)
   Genes: BCERE0007_RS05740 or WP_002011374.1

2. S-adenosyl-L-methionine:dTDP-4-oxo-2,6-dideoxy-L-mannose methyltransferase
   S-Adenosyl-L-methionine + dTDP-4-oxo-2,6-dideoxy-L-mannose ⇌ S-Adenosyl-L-homocysteine + dTDP-3-methyl-4-oxo-2,6-dideoxy-L-glucose + proton  (cytosol)
   Genes: WP_002011374.1 or BCERE0007_RS05740

3. CDP-3,6-dideoxy-D-glucose 2-epimerase
   CDP-3,6-dideoxy-D-glucose ⇌ CDP-3,6-dideoxy-D-mannose  (cytosol)
   Genes: WP_002016147.1 or BCERE0007_RS24030

4. ADP:glucose-1-phosphate adenylyltransferase
   ADP + D-Glucose 1-phosphate + proton ⇌ ADP alpha-D-glucoside(2-) + hydrogenphosphate  (cytosol)
   Genes: WP_002011693.1

5. Glucose-1-Phosphate Thymidylyltransferase, EC 2.7.7.24
   dTTP + D-Glucose 1-phosphate + proton → dTDP-glucose(2-) + Diphosphate  (cytosol)
   Genes: BCERE0007_RS05770
   MetaNetX MNXR69063

6. DTDPglucose 4, 6-Dehydratase, EC 4.2.1.46
   dTDP-glucose(2-) → dTDP-4-dehydro-6-deoxy-alpha-D-glucose(2-) + Water  (cytosol)
   Genes: BCERE0007_RS02250 or BCERE0007_RS05780 or WP_002011382.1
   MetaNetX MNXR5009

7. UDP-4-amino-4-deoxy-L-arabinose--oxoglutarate aminotransferase
   L-glutamate + UDP-4-ketopentose ⇌ 2-Oxoglutarate + UDP-4-amino-4-deoxy-L-arabinose  (cytosol)
   Genes: WP_002016608.1

8. ATP:D-ribose-5-phosphate 1-phosphotransferase
   ATP + alpha-D-Ribose 5-phosphate ⇌ ADP + proton + D-Ribose 1,5-bisphosphate  (cytosol)
   Genes: BCERE0007_RS24660 or WP_002016305.1

Subsystem: Nucleotide sugar metabolism